Lactobacillus paracasei subsp. paracasei JCM 8130 (Tjmoutinho/Lactobacillus): Terpenoid backbone biosynthesis
Organism: Lacticaseibacillus paracasei subsp. paracasei ATCC 25302 = DSM 5622 = JCM 8130
9 reactions and 10 genes.
The model file names no subsystems; reactions are grouped by the subsystem or pathway that their identifiers have in BiGG, VMH, KEGG or MetaCyc, so a group may be only a fragment of its pathway.

1. ATP:(R)-mevalonate 5-phosphotransferase (rxn01607_c), EC 2.7.1.36
   ATP + Mevalonic acid <-> ADP + H+ + 5-phosphomevalonate  (cytosol)
   Genes: 1226298_._3_._peg_._1471

2. ATP:(R)-5-phosphomevalonate phosphotransferase (rxn02322_c), EC 2.7.4.2
   ATP + H+ + 5-phosphomevalonate <-> ADP + 5-diphosphomevalonate  (cytosol)
   Genes: 1226298_._3_._peg_._1068

3. ATP:(R)-5-diphosphomevalonate carboxy-lyase (adding ATP; isopentenyl-diphosphate-forming) (rxn00829_c), EC 4.1.1.33
   ATP + 5-diphosphomevalonate -> ADP + Phosphate + CO2 + Isopentenyldiphosphate  (cytosol)
   Genes: 1226298_._3_._peg_._1472

4. trans,trans-Farnesyl-diphosphate:isopentenyl-diphosphate farnesyltranstransferase (rxn01486_c), EC 2.5.1.29
   Isopentenyldiphosphate + Farnesyldiphosphate -> PPi + H+ + Geranylgeranyl diphosphate  (cytosol)
   Genes: (1226298_._3_._peg_._2194 or 1226298_._3_._peg_._2322) or 1226298_._3_._peg_._2321

5. Isopentenyl-diphosphate delta3-delta2-isomerase (rxn00830_c), EC 5.3.3.2
   Isopentenyldiphosphate <-> DMAPP  (cytosol)
   Genes: 1226298_._3_._peg_._1473

6. Dimethylallyl-diphosphate:isopentenyl-diphosphate (rxn01213_c), EC 2.5.1.1
   Isopentenyldiphosphate + DMAPP -> PPi + H+ + Geranyldiphosphate  (cytosol)
   Genes: 1226298_._3_._peg_._1619

7. Geranyl-diphosphate:isopentenyl-diphosphate geranyltrans-transferase (rxn01466_c), EC 2.5.1.10
   Isopentenyldiphosphate + Geranyldiphosphate -> PPi + H+ + Farnesyldiphosphate  (cytosol)
   Genes: 1226298_._3_._peg_._1619 or 1226298_._3_._peg_._1619

8. Undecaprenyl diphosphate synthase (rxn09345_c), EC 2.5.1.31
   8 Isopentenyldiphosphate + Farnesyldiphosphate <-> 8 PPi + 8 H+ + Bactoprenyl diphosphate  (cytosol)
   Genes: 1226298_._3_._peg_._1563

9. (R)-Mevalonate:NAD+ oxidoreductase (CoA-acetylating) (rxn01500_c), EC 1.1.1.88
   2 NAD + CoA + Mevalonic acid <-> 2 NADH + 2 H+ + HMG-CoA  (cytosol)
   Genes: 1226298_._3_._peg_._1764